One subsystem of v4.1.2 (Halion1/dFBA-Y.lipo), a genome-scale metabolic model of Yarrowia lipolytica: 46 reactions and 30 genes.

reaction | equation | compartment | EC | gene rule | PMID
CDP-diacylglycerol synthase | CTP + H+ + phosphatidate <-> diphosphate + CDP-diacylglycerol | mitochondrial membrane | 2.7.7.41 | YALI0E14443g | -
cardiolipin synthase | CDP-diacylglycerol + phosphatidylglycerol -> H+ + CMP + cardiolipin | mitochondrial membrane | 2.7.8.- | YALI0F23837g | -
CL phospholipase | H2O + cardiolipin -> H+ + monolysocardiolipin + fatty acid | mitochondrial membrane | 3.5.1.- | YALI0D17842g | 22345606
MLCL:PC acyltransferase | phosphatidylcholine + monolysocardiolipin <-> cardiolipin + 1-acylglycerophosphocholine | mitochondrial membrane | 2.3.1.23 | YALI0C14036g | 22345606
phosphatidylglycerolphosphate synthase | glycerol 3-phosphate + CDP-diacylglycerol -> H+ + CMP + 3-(3-sn-phosphatidyl)-sn-glycerol 1-phosphate | mitochondrial membrane | 2.7.8.5 | YALI0E14102g | -
PGP phosphatase | H2O + 3-(3-sn-phosphatidyl)-sn-glycerol 1-phosphate -> phosphate + phosphatidylglycerol | mitochondrial membrane | 3.1.3.27 | YALI0A14157g | 22345606
PG phospholipase C | H2O + phosphatidylglycerol -> H+ + glycerol 3-phosphate + diglyceride | mitochondrial membrane | 3.1.4.- | YALI0F08217g | 22345606
choline/ethanolaminephosphotransferase | CDP-ethanolamine + diglyceride -> H+ + CMP + phosphatidylethanolamine | endoplasmic reticulum membrane | 2.7.8.1 | YALI0C10989g | -
phosphatidylethanolamine methyltransferase | S-adenosyl-L-methionine + phosphatidylethanolamine -> H+ + S-adenosyl-L-homocysteine + phosphatidyl-N-methylethanolamine | endoplasmic reticulum membrane | 2.1.1.17 | YALI0E06061g or YALI0E12441g | -
phospholipid methyltransferase | S-adenosyl-L-methionine + phosphatidyl-N-methylethanolamine -> H+ + S-adenosyl-L-homocysteine + phosphatidyl-N,N-dimethylethanolamine | endoplasmic reticulum membrane | 2.1.1.71 | YALI0E12441g | -
phospholipid methyltransferase | S-adenosyl-L-methionine + phosphatidyl-N,N-dimethylethanolamine -> H+ + S-adenosyl-L-homocysteine + phosphatidylcholine | endoplasmic reticulum membrane | 2.1.1.71 | YALI0E12441g | -
PC phospholipase B | H2O + phosphatidylcholine -> H+ + 1-acylglycerophosphocholine + fatty acid | endoplasmic reticulum membrane | 3.1.1.5 | YALI0B11044g | 22345606
LPC phospholipase B | H2O + 1-acylglycerophosphocholine -> H+ + sn-glycero-3-phosphocholine + fatty acid | endoplasmic reticulum membrane | 3.1.1.5 | YALI0B11044g | 22345606
cholinephosphotransferase | CDP-choline + diglyceride -> H+ + CMP + phosphatidylcholine | endoplasmic reticulum membrane | 2.7.8.2 | YALI0C10989g | -
ethanolamine kinase | ATP + ethanolamine -> ADP + H+ + O-phosphoethanolamine | cytoplasm | 2.7.1.32, 2.7.1.82 | YALI0E16907g | 9506987
phosphoethanolamine cytidyltransferase | CTP + H+ + O-phosphoethanolamine -> CDP-ethanolamine + diphosphate | cytoplasm | 2.7.7.14 | YALI0C06303g | -
glycerol-3-phosphate dehydrogenase (NAD) | dihydroxyacetone phosphate + H+ + NADH -> glycerol 3-phosphate + NAD | cytoplasm | 1.1.1.8 | YALI0B02948g | 8196651
glycerol-3-phosphate/dihydroxyacetone phosphate acyltransferase | dihydroxyacetone phosphate + acyl-CoA -> CoA + acylglycerone phosphate | endoplasmic reticulum membrane | 2.3.1.42 | YALI0C00209g | -
glycerol-3-phosphate/dihydroxyacetone phosphate acyltransferase | dihydroxyacetone phosphate + acyl-CoA -> CoA + acylglycerone phosphate | lipid particle | 2.3.1.42 | YALI0C00209g | -
acyldihydroxyacetonephosphate reductase | H+ + NADPH + acylglycerone phosphate <-> NADP(+) + 1-acyl-sn-glycerol 3-phosphate | lipid particle | - | - | -
glycerol-3-phosphate/dihydroxyacetone phosphate acyltransferase | glycerol 3-phosphate + acyl-CoA -> CoA + 1-acyl-sn-glycerol 3-phosphate | endoplasmic reticulum membrane | 2.3.1.15 | YALI0C00209g | -
glycerophosphodiester phosphodiesterase (glycerophosphocholine) | H2O + sn-glycero-3-phosphocholine -> choline + glycerol 3-phosphate + H+ | cytoplasm | 3.1.4.46 | YALI0E32791g | 16141200
choline kinase | ATP + choline -> ADP + choline phosphate + H+ | cytoplasm | 2.7.1.32 | YALI0E16907g | 10329685
choline phosphate cytididyltransferase | choline phosphate + CTP + H+ -> CDP-choline + diphosphate | cytoplasm | 2.7.7.15 | YALI0D18271g | -
phosphatidylserine decarboxylase | H+ + phosphatidyl-L-serine -> CO2 + phosphatidylethanolamine | mitochondrial membrane | 4.1.1.65 | YALI0D21604g | -
phosphatidylserine decarboxylase | H+ + phosphatidyl-L-serine -> CO2 + phosphatidylethanolamine | Golgi membrane | 4.1.1.65 | YALI0D03480g | -
phosphatidylserine decarboxylase | H+ + phosphatidyl-L-serine -> CO2 + phosphatidylethanolamine | vacuolar membrane | 4.1.1.65 | YALI0D03480g | -
phospholipase D | H2O + phosphatidylcholine -> choline + H+ + phosphatidate | cell envelope | - | YALI0E18898g | -
DAG kinase | CTP + diglyceride -> H+ + CDP + phosphatidate | endoplasmic reticulum membrane | 2.7.1.174 | YALI0F19052g | 22345606
CDP-diacylglycerol synthase | H+ + CTP + phosphatidate <-> diphosphate + CDP-diacylglycerol | endoplasmic reticulum membrane | 2.7.7.41 | YALI0E14443g | -
phosphatidylinositol synthase | myo-inositol + CDP-diacylglycerol -> H+ + CMP + 1-phosphatidyl-1D-myo-inositol | endoplasmic reticulum membrane | 2.7.8.11 | YALI0F20328g | -
PS synthase | L-serine + CDP-diacylglycerol -> H+ + CMP + phosphatidyl-L-serine | endoplasmic reticulum membrane | 2.7.8.8 | YALI0D08514g | -
PC phospholipase B | H2O + phosphatidylcholine -> H+ + 1-acylglycerophosphocholine + fatty acid | cell envelope | 3.1.1.5 | YALI0E16060g or YALI0D08206g or YALI0B01771g or YALI0E22462g | 22345606
LPC phospholipase B | H2O + 1-acylglycerophosphocholine -> H+ + sn-glycero-3-phosphocholine + fatty acid | cell envelope | 3.1.1.5 | YALI0E16060g or YALI0D08206g or YALI0B01771g or YALI0E22462g | 22345606
PE phospholipase B | H2O + phosphatidylethanolamine -> H+ + fatty acid + 1-acylglycerophosphoethanolamine | cell envelope | 3.1.1.5 | YALI0E16060g or YALI0D08206g or YALI0B01771g or YALI0E22462g | 22345606
LPE phospholipase B | H2O + 1-acylglycerophosphoethanolamine -> H+ + sn-glycero-3-phosphoethanolamine + fatty acid | cell envelope | 3.1.1.5 | YALI0E16060g or YALI0D08206g or YALI0B01771g or YALI0E22462g | 22345606
PS phospholipase B | H2O + phosphatidyl-L-serine -> H+ + fatty acid + 1-acylglycerophosphoserine | cell envelope | 3.1.1.5 | YALI0E16060g or YALI0D08206g or YALI0B01771g or YALI0E22462g | 22345606
LPS phospholipase B | H2O + 1-acylglycerophosphoserine -> H+ + sn-glycero-3-phosphoserine + fatty acid | cell envelope | 3.1.1.5 | YALI0E16060g or YALI0D08206g or YALI0B01771g or YALI0E22462g | 22345606
PI phospholipase B | H2O + 1-phosphatidyl-1D-myo-inositol -> H+ + fatty acid + 1-acylglycerophosphoinositol | cell envelope | 3.1.1.5 | YALI0E16060g or YALI0D08206g or YALI0B01771g or YALI0E22462g | 22345606
LPI phospholipase B | H2O + 1-acylglycerophosphoinositol -> H+ + 1-(sn-glycero-3-phospho)-1D-myo-inositol + fatty acid | cell envelope | 3.1.1.5 | YALI0E16060g or YALI0D08206g or YALI0B01771g or YALI0E22462g | 22345606
DGPP phosphatase | H2O + 1,2-diacylglycerol 3-diphosphate -> phosphate + H+ + phosphatidate | vacuolar membrane | 3.1.3.4, 3.1.3.81 | YALI0B14531g | 22345606
lysoPA phosphatase, vacuolar membrane | H2O + 1-acyl-sn-glycerol 3-phosphate -> phosphate + 1-monoglyceride | vacuolar membrane | 3.1.3.4, 3.1.3.81 | YALI0B14531g | 22345606
PC phospholipase A2, lipid particle | H2O + phosphatidylcholine -> H+ + fatty acid + 1-acylglycerophosphocholine | lipid particle | 3.1.1.3 | YALI0F10010g | 22345606
PE phospholipase A2, lipid particle | H2O + phosphatidylethanolamine -> H+ + fatty acid + 1-acylglycerophosphoethanolamine | lipid particle | 3.1.1.3 | YALI0F10010g | 22345606
glycerol-3-phosphate dehydrogenase (fad) | FAD + glycerol 3-phosphate -> dihydroxyacetone phosphate + FADH2 | mitochondrion | 1.1.5.3 | YALI0B13970g | -
glycerol-3-phosphate dehydrogenase (NAD) | dihydroxyacetone phosphate + H+ + NADH -> glycerol 3-phosphate + NAD | mitochondrion | 1.1.1.8 | YALI0B02948g | -

Genes: YALI0F23837g, YALI0E14443g, YALI0E16907g, YALI0D18271g, YALI0C10989g, YALI0B13970g, YALI0B02948g, YALI0C00209g, YALI0E32791g, YALI0E06061g, YALI0E12441g, YALI0E14102g, YALI0F20328g, YALI0D21604g, YALI0D03480g, YALI0D08514g, YALI0C06303g, YALI0E18898g, YALI0F19052g, YALI0A14157g, YALI0D17842g, YALI0C14036g, YALI0B11044g, YALI0E16060g, YALI0D08206g, YALI0B01771g, YALI0E22462g, YALI0F08217g, YALI0B14531g, YALI0F10010g

Subsystem: Glycerophospholipid metabolism